# Cardiolipin Biosynthesis CL(14:0/14:0/18:0/20:1(11Z)) (SMP0007355, PW008213)

Organism: Saccharomyces cerevisiae
Category: Metabolite Pathway / Metabolic

## Steps
1. Hydrogen Ion + Glycerone phosphate + NADPH => NADP + Glycerol 3-phosphate
2. (2E)-Hexadecenoyl-CoA + Glycerol 3-phosphate => Coenzyme A + 1-palmitoylglycerol 3-phosphate; catalysed by Glycerol-3-phosphate O-acyltransferase (GPT2, SCT1)
3. Palmityl-CoA + 1-palmitoylglycerol 3-phosphate => Coenzyme A + PA(14:0/14:0); catalysed by oleoyl-CoA: lysophosphatidate acyltransferase (LOA1, ALE1, TGL4, SLC1, TGL5)
4. Transport: PA(14:0/14:0) [Mitochondrial Outer Membrane] => PA(14:0/14:0) [Inner Membrane]; transporter: Ups1/Mdm35p heterodimer (UPS1, MDM35)
5. Transport: PA(14:0/14:0) [Endoplasmic Reticulum] => PA(14:0/14:0) [Mitochondrial Outer Membrane]; transporter: ERMES COMPLEX (MMM1, MDM12, MDM10, MDM34)
6. PA(14:0/14:0) + Cytidine triphosphate + Hydrogen Ion => CDP-DG(14:0/14:0) + Pyrophosphate; catalysed by Phosphatidate cytidylyltransferase (CDS1, TAM41); EC 2.7.7.41
7. CDP-DG(14:0/14:0) + Glycerol 3-phosphate => Cytidine monophosphate + Hydrogen Ion + PGP(14:0/14:0); catalysed by CDP-diacylglycerol--glycerol-3-phosphate 3-phosphatidyltransferase (PGS1); EC 2.7.8.5
8. Water + PGP(14:0/14:0) => PG(14:0/14:0) + Phosphate; catalysed by Phosphatidylglycerophosphatase GEP4, mitochondrial (GEP4); EC 3.1.3.27
9. PG(14:0/14:0) + CDP-DG(18:0/20:1(11Z)) => Cytidine monophosphate + Hydrogen Ion + CL(14:0/14:0/18:0/20:1(11Z)); catalysed by Cardiolipin synthase (CMP-forming) (CRD1); EC 2.7.8.41
10. CL(14:0/14:0/18:0/20:1(11Z)) => CL(14:0/14:0/18:0/20:1(11Z)) (the change is not specified)
11. CL(14:0/14:0/18:0/20:1(11Z)) => 1-MLCL(0:0/14:0/14:0/18:0); catalysed by lipase Cldp1 (CENPK1137D_3078)
12. 1-MLCL(0:0/14:0/14:0/18:0) => 2-MLCL(14:0/14:0/18:0/0:0)
13. 2-MLCL(14:0/14:0/18:0/0:0) => 2-MLCL(14:0/14:0/18:0/0:0) (the change is not specified)
14. 2-MLCL(14:0/14:0/18:0/0:0) => CL(14:0/14:0/18:0/20:1(11Z)); catalysed by transacylase Taz1p (CENPK1137D_1833)

## Proteins
Glycerol-3-phosphate O-acyltransferase 2 (GPT2, P36148); Glycerol-3-phosphate O-acyltransferase 1 (SCT1, P32784); acyl-CoA:lyso-phospholipid acyltransferase (ALE1, Q08548); Probable 1-acyl-sn-glycerol-3-phosphate acyltransferase (SLC1, P33333); Lipase 4 (TGL4, P36165); Lysophosphatidic acid:oleoyl-CoA acyltransferase 1 (LOA1, Q06508); Lipase 5 (TGL5, Q12043); CDP-diacylglycerol--glycerol-3-phosphate 3-phosphatidyltransferase (PGS1, P25578); Phosphatidate cytidylyltransferase, mitochondrial (TAM41, P53230); Phosphatidylglycerophosphatase GEP4, mitochondrial (GEP4, P38812); Protein UPS1, mitochondrial (UPS1, Q05776); Mitochondrial distribution and morphology protein 34 (MDM34, P53083); Phosphatidate cytidylyltransferase (CDS1, P38221); Mitochondrial distribution and morphology protein 35 (MDM35, O60200); Maintenance of mitochondrial morphology protein 1 (MMM1, P41800); Mitochondrial distribution and morphology protein 10 (MDM10, P18409); Mitochondrial distribution and morphology protein 12 (MDM12, Q92328); Cardiolipin synthase (CMP-forming) (CRD1, Q07560); lipase Cldp1 (CENPK1137D_3078, N1P9W4); transacylase Taz1p (CENPK1137D_1833, N1NWI7)

## Metabolites
(2E)-Hexadecenoyl-CoA; 1-MLCL(0:0/14:0/14:0/18:0); 1-palmitoylglycerol 3-phosphate; 2-MLCL(14:0/14:0/18:0/0:0); CDP-DG(14:0/14:0); CDP-DG(18:0/20:1(11Z)); CL(14:0/14:0/18:0/20:1(11Z)); Coenzyme A; Cytidine monophosphate; Cytidine triphosphate; Glycerol 3-phosphate; Glycerone phosphate; Hydrogen Ion; NADP; NADPH; PA(14:0/14:0); PG(14:0/14:0); PGP(14:0/14:0); Palmityl-CoA; Phosphate; Pyrophosphate; Water

## Description
The biosynthesis of cardiolipin (CL) begins in the endoplasmic reticulum. Glycerone phosphate interacts with an NADPH resulting in the release of NADP and glycerol 3-phosphate. Glycerol 3-phosphate reacts with glycerol-3-phosphate O-acyltransferase resulting in the release of 1-acyl-sn-glycerol 3-phosphate (lysophosphatidic acid or LysoPA). The resulting compound reacts with an acyl-CoA via lysophosphatidate acyltransferase, resulting in the release of a phosphatidic acid (PA or 1,2-diacyl-sn-glycerol 3-phosphate). Phosphatidic acid is transported to the mitochondrial outer membrane. Once in, it gets transported into the mitochondrial inner membrane. The phosphatidic acid reacts with cytidine triphosphate through a phosphatidate cytidyltransferase resulting in the release of a CDP-diacylglycerol (CDP-DG). The resulting compound reacts with a glycerol 3-phosphate through a CDP-diacylglycerol-glycerol-3-phosphate 3-phosphatidyltransferase resulting in the release of cytidine monophosphate and phosphatidylglycerophosphate (PGP). PGP reacts with phosphatidylglycerophosphatase GEP4 resulting in the release of phosphatidylglycerol (PG). PG reacts with a CDP-DG through a cardiolipin synthase resulting in the release of CL and cytidine monophosphate. Cardiolipin remodelling begins with the removal of an acyl chain to form 1-monolysocardiolipin (1-MLCL) via the lipase Cld1p. This is followed by the enzyme Taz1p transferring an acyl chain from a phospholipid (e.g. phosphatidylcholine) to reform cardiolipin.

## References
PMID 8196651, PMID 7961476, PMID 15210723, PMID 7476212, PMID 8789261, PMID 9169874, PMID 11544256, PMID 8196765, PMID 24374639, PMID 7608137, PMID 1332308, PMID 8972579, PMID 8203164